One subsystem of Anoxybacillus_SEED_model (itsamit/GCM), a genome-scale metabolic model of an organism or community that the file does not name: 17 reactions and 19 genes.
The model file names no subsystems; reactions are grouped by the subsystem or pathway that their identifiers have in BiGG, VMH, KEGG or MetaCyc, so a group may be only a fragment of its pathway.

1. 5-Amino-2-oxopentanoate:2-oxoglutarate aminotransferase, EC 2.6.1.9
   2-Oxoglutarate + L-histidinol-phosphate <=> L-Glutamate + imidazole  (cytosol_0)
   Genes: fig|6666666.1000596.peg.1661 and fig|6666666.1000596.peg.1661

2. N-Formimino-L-glutamate formiminohydrolase, EC 3.5.3.8
   L-Glutamate + Formamide => H2O + N-Formimino-L-glutamate  (cytosol_0)
   Genes: fig|6666666.1000596.peg.1446 or fig|6666666.1000596.peg.4460

3. 5-Formiminotetrahydrofolate:L-glutamate N-formiminotransferase, EC 2.1.2.5
   L-Glutamate + 5-Formiminotetrahydrofolate <=> Tetrahydrofolate + N-Formimino-L-glutamate  (cytosol_0)
   Genes: fig|6666666.1000596.peg.446

4. 1 5 phospho D ribosyl ATP diphosphate phospho alpha D ribosyl transferase, EC 2.4.2.17
   ATP + PRPP => PPi + H+ + Phosphoribosyl-ATP  (cytosol_0)
   Genes: unknown gene and fig|6666666.1000596.peg.3441

5. Phosphoribosyl-ATP pyrophosphohydrolase, EC 3.6.1.31
   H2O + Phosphoribosyl-ATP => PPi + 2 H+ + Phosphoribosyl-AMP  (cytosol_0)
   Genes: fig|6666666.1000596.peg.3434 and fig|6666666.1000596.peg.3434

6. 1-(5-phospho-D-ribosyl)-AMP 1,6-hydrolase, EC 3.5.4.19
   H2O + Phosphoribosyl-AMP <=> phosphoribosylformiminoaicar-phosphate  (cytosol_0)
   Genes: fig|6666666.1000596.peg.3434 and fig|6666666.1000596.peg.3434

7. N 5 Phospho D ribosylformimino 5 amino 1 5 phospho D ribosyl 4 imidazolecarboxamide ketol isomerase, EC 5.3.1.16
   H+ + phosphoribosylformiminoaicar-phosphate <=> phosphoribulosylformimino-AICAR-phosphate  (cytosol_0)
   Genes: fig|6666666.1000596.peg.3436

8. Imidazole-glycerol-3-phosphate synthase, EC 2.4.2.-, 4.1.3.-, 4.3.2.10
   L-Glutamine + phosphoribulosylformimino-AICAR-phosphate => L-Glutamate + 2 H+ + D-erythro-imidazol-glycerol-phosphate + AICAR  (cytosol_0)
   Genes: fig|6666666.1000596.peg.3435 and unknown gene

9. D-erythro-1-(Imidazol-4-yl)glycerol 3-phosphate hydro-lyase, EC 4.2.1.19
   D-erythro-imidazol-glycerol-phosphate => H2O + imidazole  (cytosol_0)
   Genes: fig|6666666.1000596.peg.3438 or fig|6666666.1000596.peg.3112

10. 4-imidazolone-5-propanoate amidohydrolase, EC 3.5.2.7
   H2O + H+ + 4-Imidazolone-5-propanoate => N-Formimino-L-glutamate  (cytosol_0)
   Genes: fig|6666666.1000596.peg.3058 or fig|6666666.1000596.peg.4203

11. N-Formyl-L-aspartate amidohydrolase, EC 3.5.1.15, 3.5.1.8
   H2O + N-Formyl-L-aspartate <=> L-Aspartate + Formate  (cytosol_0)
   Genes: fig|6666666.1000596.peg.1096

12. Imidazole acetaldehyde:NAD+ oxidoreductase, EC 1.2.1.3
   H2O + NAD + Imidazole => NADH + 2 H+ + 4-Imidazoleacetate  (cytosol_0)
   Genes: fig|6666666.1000596.peg.2587 or fig|6666666.1000596.peg.1037 or fig|6666666.1000596.peg.3721

13. 4,5-Dihydro-4-oxo-5-imidazolepropanoate hydro-lyase, EC 4.2.1.49
   H+ + 4-Imidazolone-5-propanoate <=> H2O + Urocanate  (cytosol_0)
   Genes: fig|6666666.1000596.peg.3059

14. L-Histidinol-phosphate phosphohydrolase, EC 3.1.3.15
   L-histidinol-phosphate + H2O => L-Histidinol + Phosphate  (cytosol_0)
   Genes: unknown gene

15. L-Histidinol:NAD+ oxidoreductase, EC 1.1.1.23
   NAD + L-Histidinol <=> NADH + H+ + L-Histidinal  (cytosol_0)
   Genes: fig|6666666.1000596.peg.3439 or fig|6666666.1000596.peg.3439

16. L-Histidinal:NAD+ oxidoreductase, EC 1.1.1.23
   H2O + NAD + L-Histidinal => NADH + 2 H+ + L-Histidine  (cytosol_0)
   Genes: fig|6666666.1000596.peg.3439 or fig|6666666.1000596.peg.3439

17. L histidine ammonia lyase urocanate forming, EC 4.3.1.3
   L-Histidine => NH3 + Urocanate  (cytosol_0)
   Genes: fig|6666666.1000596.peg.2072

Subsystem: Histidine metabolism